Entner-Doudoroff pathway III (semi-phosphorylative) in Ectocarpus
Subsystem of phaeogem Ectocarpus sp3 FEMALE, a genome-scale metabolic model of Ectocarpus. It holds 5 reactions and 25 genes.

1. 2-Phospho-D-glycerate hydro-lyase (2PGADEHYDRAT-RXN)
   2-phospho-D-glycerate <-> phosphoenolpyruvate + H2O  (cytosol)
   Genes: (Ecto_sp3_F_contig63_14337_1) or (Ecto_sp3_F_contig2238_6762_1) or (Ecto_sp3_F_contig26064_7842_1 and Ecto_sp3_F_contig2238_6762_1) or (Ecto_sp3_F_contig26064_7842_1)

2. ATP:pyruvate O2-phosphotransferase (PEPDEPHOS-RXN)
   H+ + phosphoenolpyruvate + ADP -> pyruvate + ATP  (cytosol)
   Genes: (Ecto_sp3_F_contig5605_13404_1) or (Ecto_sp3_F_contig3600_10079_1) or (Ecto_sp3_F_contig8230_16434_1) or (Ecto_sp3_F_contig43428_11367_1) or (Ecto_sp3_F_contig127_2129_1) or (Ecto_sp3_F_contig127_2130_1)

3. 2-Phospho-D-glycerate 2,3-phosphomutase (3PGAREARR-RXN)
   2-phospho-D-glycerate <-> 3-phospho-D-glycerate  (cytosol)
   Genes: (Ecto_sp3_F_contig11868_1530_1 and Ecto_sp3_F_contig26335_7920_1) or (Ecto_sp3_F_contig3056_8967_1) or (Ecto_sp3_F_contig1089_807_1) or (Ecto_sp3_F_contig15105_3594_1) or (Ecto_sp3_F_contig7490_15635_1) or (Ecto_sp3_F_contig2849_8468_1) or (Ecto_sp3_F_contig2865_8508_1) or (Ecto_sp3_F_contig15325_3717_1) or (Ecto_sp3_F_contig1223_1794_1) or (Ecto_sp3_F_contig2849_8467_1) or (Ecto_sp3_F_contig6994_15080_1)

4. D-Glucono-1,5-lactone lactonohydrolase (GLUCONOLACT-RXN)
   D-glucono-1,5-lactone + H2O -> H+ + D-gluconate  (cytosol)
   Genes: (Ecto_sp3_F_contig3213_9315_1) or (Ecto_sp3_F_contig235_7101_1) or (Ecto_sp3_F_contig3211_9312_1)

5. 2-dehydro-3-deoxy-D-gluconate-6-phosphate (KDPGALDOL-RXN)
   2-dehydro-3-deoxy-D-gluconate 6-phosphate -> D-glyceraldehyde 3-phosphate + pyruvate  (cytosol)
   Genes: Ecto_sp3_F_contig4445_11535_1